One subsystem of PlantCoreMetabolism v1.3.0 (cropsinsilico/tissue-specific-FBA-models), a genome-scale metabolic model of an organism or community that the file does not name: 6 reactions and 5 genes.

1. ORNITHINE-GLU-AMINOTRANSFORASE-RXN:Ornithine--oxo-acid aminotransferase, EC 2.6.1.13
   2-KETOGLUTARATE + L-ORNITHINE ⇌ L GLUTAMATE GAMMA SEMIALDEHYDE + L-Glutamate  (mitochondrion)

2. SPONTPRO-RXN:NIL
   L GLUTAMATE GAMMA SEMIALDEHYDE ⇌ H2O + L-DELTA-PYRROLINE_5-CARBOXYLATE + H+  (mitochondrion)

3. ORNCARBAMTRANSFER-RXN:Ornithine carbamoyltransferase, EC 2.1.3.3
   CARBAMOYL-P + L-ORNITHINE ⇌ H+ + Pi + L-CITRULLINE  (plastid)
   Genes: Glyma.08G206400 or Glyma.04G030500 or Glyma.06G030600

4. SPONTPRO-RXN:NIL
   L-GLUTAMATE-GAMMA-SEMIALDEHYDE_c ⇌ H2O + L-DELTA1-PYRROLINE-5-CARBOXYLATE_c  (cytoplasm)

5. PYRROLINECARBREDUCT-RXN:Pyrroline-5-carboxylate reductase, EC 1.5.1.2
   NADH + H+ + L-DELTA1-PYRROLINE-5-CARBOXYLATE_c → L-Proline + NAD  (cytoplasm)
   Genes: Glyma.03G129100 or Glyma.19G131500

6. PYRROLINECARBREDUCT-RXN:Pyrroline-5-carboxylate reductase, EC 1.5.1.2
   H+ + NADPH + L-DELTA1-PYRROLINE-5-CARBOXYLATE_c → L-Proline + NADP  (cytoplasm)
   Genes: Glyma.03G129100 or Glyma.19G131500

Genes: Glyma.03G129100, Glyma.19G131500, Glyma.08G206400, Glyma.04G030500, Glyma.06G030600

Subsystem: prolinebiosynthesisII(fromarginine)